sucrose degradation I (sucrose phosphotransferase) in an organism or community that the file does not name
Subsystem of Clostridium_sp_M62 (aitorres2/Analysis-of-Metabolic-Interactions-in-a-Synthetic-Consortium-Including-Butyrogenic-Gut-Microbes), a genome-scale metabolic model of an organism or community that the file does not name. It holds 3 reactions.

reaction | equation | compartment | EC | gene rule | PMID
ATP:D-fructose 6-phosphotransferase | ATP + D-Fructose -> H+ + ADP + D-fructose-6-phosphate | cytosol | 2.7.1.4 | - | -
ATP:D-fructose 6-phosphotransferase | ATP + D-Fructose -> H+ + ADP + 6-O-phosphonato-beta-D-fructofuranose | cytosol | 2.7.1.4 | - | -
ATP:D-fructose 6-phosphotransferase | ATP + FRUCTOSE -> H+ + ADP + 6-O-phosphonato-beta-D-fructofuranose | cytosol | 2.7.1.4 | - | -